Path2Models BMID000000141756: Carbon fixation pathways in prokaryotes
Organism: Corynebacterium diphtheriae (strain HC04)
25 reactions and 46 genes.
The model assigns no subsystems; reactions are grouped by the KEGG pathway of their KEGG reaction, so a group may be only a fragment of its pathway. Arrows are two-way because the pipeline did not curate directions.

1. isocitrate hydro-lyase (cis-aconitate-forming) (MNXR30609_i), EC 4.2.1.3
   H2O + cis-aconitate(3-) <-> isocitrate(3-)  (intracellular)
   Genes: CDHC04_1194

2. Isocitrate:NADP+ oxidoreductase (decarboxylating) (MNXR31729_i), EC 1.1.1.42
   CO(2) + 2-oxoglutarate + NADPH <-> NADP(+) + isocitrate(3-)  (intracellular)
   Genes: CDHC04_0538

3. 5,10-methylenetetrahydrofolate:NADP+ oxidoreductase (MNXR3642_i), EC 1.5.1.5
   (6R)-5,10-methylenetetrahydrofolate + NADP(+) <-> (6R)-5,10-methenyltetrahydrofolate + NADPH  (intracellular)
   Genes: CDHC04_0527 or MetaCyc_GHZI_545_MONOMER

4. 5,10-Methenyltetrahydrofolate 5-hydrolase (decyclizing) (MNXR3641_i), EC 3.5.4.9, 6.3.4.3
   H2O + (6R)-5,10-methenyltetrahydrofolate <-> H(+) + 10-formyltetrahydrofolate(2-)  (intracellular)
   Genes: CDHC04_0527 or MetaCyc_GHZI_545_MONOMER

5. Formate:tetrahydrofolate ligase (ADP-forming) (MNXR2319_i), EC 3.5.4.9, 6.3.4.3
   ATP + formate + (6S)-5,6,7,8-tetrahydrofolate <-> 10-formyltetrahydrofolate(2-) + ADP + phosphate  (intracellular)
   Genes: CDHC04_1166 or CDHC04_0759 or CDHC04_0760 or CDHC04_1979 or MetaCyc_GHZI_1200_MONOMER

6. citrate hydro-lyase (cis-aconitate-forming) (MNXR443_i), EC 4.2.1.3, 4.2.1.4
   H2O + cis-aconitate(3-) <-> citrate  (intracellular)
   Genes: CDHC04_1194 or MetaCyc_GHZI_1229_MONOMER

7. acetyl-CoA:oxaloacetate C-acetyltransferase [(pro-S)-carboxymethyl-forming, ADP-phosphorylating] (MNXR389_i), EC 2.3.3.8, 4.1.3.6
   CoA + citrate + ATP <-> acetyl-CoA(4-) + oxaloacetate + ADP + phosphate  (intracellular)
   Genes: CDHC04_0713 or CDHC04_0765

8. acetyl-CoA:phosphate acetyltransferase (MNXR4502_i), EC 2.3.1.8
   CoA + acetyl phosphate(2-) <-> acetyl-CoA(4-) + phosphate  (intracellular)
   Genes: CDHC04_1977 or MetaCyc_GHZI_2034_MONOMER

9. Acetyl-CoA:carbon-dioxide ligase (ADP-forming) (MNXR358_i), EC 6.4.1.2
   H(+) + malonyl-CoA(5-) + ADP + phosphate <-> acetyl-CoA(4-) + ATP + bicarbonate  (intracellular)
   Genes: CDHC04_0715 or CDHC04_0556

10. Pyruvate:carbon-dioxide ligase (ADP-forming) (MNXR4112_i), EC 6.4.1.1
   pyruvate + ATP + bicarbonate <-> H(+) + oxaloacetate + ADP + phosphate  (intracellular)
   Genes: CDHC04_0553 or CDHC04_0666 or MetaCyc_GHZI_571_MONOMER

11. (S)-malate:NAD+ oxidoreductase (MNXR3464_i), EC 1.1.1.299, 1.1.1.37, 1.1.1.38
   H(+) + NADH(2-) + oxaloacetate <-> NAD(+) + (S)-malate  (intracellular)
   Genes: CDHC04_1694

12. (S)-malate hydro-lyase (fumarate-forming) (MNXR2338_i), EC 4.2.1.2
   H2O + fumarate(2-) <-> (S)-malate  (intracellular)
   Genes: CDHC04_0852 or MetaCyc_GHZI_877_MONOMER

13. 5-methyltetrahydrofolate:NAD+ oxidoreductase (MNXR3644_i), EC 1.5.1.20
   H(+) + NADH(2-) + (6R)-5,10-methylenetetrahydrofolate <-> 5-methyltetrahydrofolate(2-) + NAD(+)  (intracellular)
   Genes: CDHC04_1523 or MetaCyc_GHZI_1561_MONOMER

14. phosphate:oxaloacetate carboxy-lyase (adding phosphate;phosphoenolpyruvate-forming) (MNXR4381_i), EC 4.1.1.31
   H(+) + oxaloacetate + phosphate <-> CO(2) + H2O + phosphoenolpyruvate  (intracellular)
   Genes: CDHC04_1038 or CDHC04_2094

15. pyruvate:ferredoxin 2-oxidoreductase (CoA-acetylating) (MNXR56605_i), EC 1.2.7.-, 1.2.7.1
   H(+) + CO(2) + reduced ferredoxin + acetyl-CoA(4-) <-> CoA + oxidized ferredoxin + pyruvate  (intracellular)
   Genes: CDHC04_0278 or CDHC04_0291 or CDHC04_0552 or CDHC04_1585

16. 2-oxoglutarate:ferredoxin oxidoreductase (decarboxylating) (MNXR3972_i), EC 1.2.7.3
   2 H(+) + CO(2) + 2 reduced ferredoxin + succinyl-CoA(5-) <-> CoA + 2 oxidized ferredoxin + 2-oxoglutarate  (intracellular)
   Genes: CDHC04_0278 or CDHC04_0552 or CDHC04_1551

17. ATP:pyruvate,water phosphotransferase (MNXR4414_i), EC 2.7.9.2
   H2O + pyruvate + ATP <-> 2 H(+) + AMP + phosphoenolpyruvate + phosphate  (intracellular)
   Genes: CDHC04_1466

18. Propanoyl-CoA:carbon-dioxide ligase (ADP-forming) (MNXR4384_i), EC 6.4.1.3
   H(+) + (S)-methylmalonyl-CoA(5-) + ADP + phosphate <-> ATP + bicarbonate + propionyl-CoA(4-)  (intracellular)
   Genes: CDHC04_0564 or CDHC04_0565

19. (3S)-3-carboxy-3-hydroxypropanoyl-CoA glyoxylate-lyase (acetyl-CoA-forming) (MNXR7109_i), EC 4.1.3.24
   acetyl-CoA(4-) + glyoxylate <-> (S)-malyl-CoA  (intracellular)
   Genes: MetaCyc_GHZI_788_MONOMER

20. (S)-3-Hydroxybutanoyl-CoA hydro-lyase (MNXR1863_i), EC 4.2.1.-, 4.2.1.116, 4.2.1.17, 4.2.1.55
   H2O + crotonoyl-CoA(4-) <-> (S)-3-hydroxybutanoyl-CoA(4-)  (intracellular)
   Genes: CDHC04_0717 or MetaCyc_GHZI_739_MONOMER or MetaCyc_GHZI_828_MONOMER

21. (R)-Methylmalonyl-CoA CoA-carbonylmutase (MNXR3604_i), EC 5.4.99.2
   succinyl-CoA(5-) <-> (R)-methylmalonyl-CoA(5-)  (intracellular)
   Genes: CDHC04_1184 or CDHC04_1185

22. Methylmalonyl-CoA epimerase (MNXR3601_i), EC 5.1.99.1
   (R)-methylmalonyl-CoA(5-) <-> (S)-methylmalonyl-CoA(5-)  (intracellular)
   Genes: CDHC04_0971

23. 3-Hydroxypropionyl-CoA hydro-lyase (MNXR4458_i), EC 4.2.1.116, 4.2.1.17
   H2O + acryloyl-CoA(4-) <-> 3-hydroxypropanoyl-CoA(4-)  (intracellular)
   Genes: CDHC04_0717

24. ATP:acetate phosphotransferase (MNXR390_i), EC 2.7.2.1, 2.7.2.15
   acetyl phosphate(2-) + ADP <-> acetate + ATP  (intracellular)
   Genes: CDHC04_1976 or MetaCyc_GHZI_2033_MONOMER

25. Succinate:(acceptor) oxidoreductase (MNXR55430_i), EC 1.3.5.1, 1.3.99.1
   H(+) + succinate(2-) + FAD <-> H(+) + FADH2 + fumarate(2-)  (intracellular)
   Genes: CDHC04_0280 or CDHC04_0281 or CDHC04_0282

Genes: CDHC04_0852, MetaCyc_GHZI_877_MONOMER, CDHC04_1194, MetaCyc_GHZI_1229_MONOMER, CDHC04_1694, CDHC04_0553, CDHC04_0666, MetaCyc_GHZI_571_MONOMER, CDHC04_0717, MetaCyc_GHZI_739_MONOMER, MetaCyc_GHZI_828_MONOMER, CDHC04_1184, CDHC04_1185, CDHC04_0971, CDHC04_0564, CDHC04_0565, CDHC04_1977, MetaCyc_GHZI_2034_MONOMER, CDHC04_1976, MetaCyc_GHZI_2033_MONOMER, CDHC04_0538, CDHC04_1038, CDHC04_2094, CDHC04_0715, CDHC04_0556, CDHC04_0280, CDHC04_0281, CDHC04_0282, CDHC04_1523, MetaCyc_GHZI_1561_MONOMER, CDHC04_0527, MetaCyc_GHZI_545_MONOMER, CDHC04_1166, CDHC04_0759, CDHC04_0760, CDHC04_1979, MetaCyc_GHZI_1200_MONOMER, CDHC04_0278, CDHC04_0291, CDHC04_0552, CDHC04_1585, CDHC04_0713, CDHC04_0765, CDHC04_1466, CDHC04_1551, MetaCyc_GHZI_788_MONOMER